A KEGG organism pathway
Organism: Neorhizobium galegae bv. orientalis HAMBI 540 (Prokaryotes > Bacteria > Alphaproteobacteria > Neorhizobium)
Projected from a reference pathway through KEGG orthologs, so not all of it need apply to this organism.

[Reactions]
Urea => CO2. Urea + H2O <=> CO2 + 2 Ammonia (R00131, EC 3.5.1.5). Catalysed by urease subunit alpha: RG540_CH27880; urease subunit beta: betA (RG540_CH27920); urease subunit gamma: RG540_CH27940.
Urea-1-carboxylate => CO2. Urea-1-carboxylate + H2O <=> 2 CO2 + 2 Ammonia (R00005, EC 3.5.1.54). Catalysed by allophanate hydrolase: RG540_CH22600.
Urea => HCO3-. Urea + 2 H2O <=> HCO3- + 2 Ammonia (R13420, EC 3.5.1.5). Catalysed by urease subunit alpha: RG540_CH27880; urease subunit beta: betA; urease subunit gamma: RG540_CH27940.
Cyanuric acid => 1-Carboxybiuret. Cyanuric acid + H2O <=> 1-Carboxybiuret (R12332, EC 3.5.2.15). Catalysed by cyanuric acid amidohydrolase: RG540_CH22560.
Biuret => Urea-1-carboxylate. Biuret + H2O <=> Urea-1-carboxylate + Ammonia (R05563, EC 3.5.1.84). Catalysed by biuret amidohydrolase: RG540_CH22550, RG540_CH22580.

Name of this pathway: Atrazine degradation - Neorhizobium galegae bv. orientalis HAMBI 540
KEGG pathway ngg00791
Class: Metabolism > Xenobiotics biodegradation and metabolism
